Exchange and demand reactions in Metamycoplasma hominis ATCC 23114
Subsystem of KBase model GCF_000085865.1, a genome-scale metabolic model of Metamycoplasma hominis ATCC 23114. It holds 43 reactions.

Boundary reactions, extracellular space, leaves the system: CO2; Gly-Gln; Gly-Tyr; Gly-Phe; N2; ala-L-asp-L; Gly-Leu; Gly-Cys; ala-L-glu-L; gly-glu-L; met-L-ala-L; Maltose; Ala-His; Gly-Met; Cys-Gly; Spermidine; ala-L-Thr-L; Ala-Gln; gly-pro-L; L-alanylglycine; Ala-Leu; gly-asn-L; gly-asp-L; Putrescine; L-Arabinose; D-glucose-6-phosphate.
Boundary reactions, extracellular space, both ways: Co2+; Mg; Mn2+; Zn2+; Cl-; fe3; D-Glucose; NH3; Phosphate; Ca2+; K+; O2; H+; H2O; Sulfate; Cu2+.
Boundary reactions, cytosol, leaves the system: Biomass.